Organism: Fusobacterium nucleatum subsp. vincentii 4_1_13
Category: Metabolite Pathway / Metabolic
Propagated by homology from SMP0002044

## Description
The degradation of N-acetylneuraminate begins with its incorporation into the cytosol through a hydrogen symporter. Once inside the cytosol it is degraded by a N-acetylneuraminate lyase resulting in a release of a pyruvic acid and N-acetymannosamine. The latter compound is phosphorylated by an ATP driven N-Acetylmannosamine kinase resulting in the release of an ADP, a hydrogen ion and a N-Acetyl-D-mannosamine 6-phosphate. This phosphorylated compound is then metabolized by a putative N-acetylmannosamine-6-phosphate 2-epimerase resulting in the release of a N-Acetyl-D-glucosamine 6-phosphate. This compound is then deacetylated through a N-acetylglucosamine-6-phosphate deacetylase resulting in the release of an Acetic acid and a glucosamine 6-phosphate This compound can then be deaminated through a glucosamine-6-phosphate deaminase resulting in the release of an ammonium and a beta-D-fructofuranose 6-phosphate which can then be incorporated into the glycolysis pathway.

Pathway: N-Acetylneuraminate, N-Acetylmannosamine, and N-Acetylglucosamine Degradation (SMP0471261)